One subsystem of NT5046 (franciscozorrilla/melanie_screen_GEMs), a genome-scale metabolic model of an organism or community that the file does not name: 6 reactions.
The model file names no subsystems; reactions are grouped by the subsystem or pathway that their identifiers have in BiGG, VMH, KEGG or MetaCyc, so a group may be only a fragment of its pathway.

1. FMN dependent monooxygenase  ethanesulfonate
   O2 + Ethanesulfonate + Flavin mononucleotide reduced → Acetaldehyde + FMN + H+ + H2O + Sulfite  (cytosol)

2. Sulfite reductase  NADPH2, EC 1.8.1.2
   4 H+ + 3 Nicotinamide adenine dinucleotide phosphate - reduced + Sulfite → 3 H2O + Hydrogen sulfide + 3 Nicotinamide adenine dinucleotide phosphate  (cytosol)

3. FmnRD dependent monooxygenase  methanesulfonate
   Methanesulfonate + O2 + Flavin mononucleotide reduced → Formaldehyde + FMN + H+ + H2O + Sulfite  (cytosol)

4. FMN dependent monooxygenase  butanesulfonate
   O2 + Butanesulfonate + Flavin mononucleotide reduced → Butanal + FMN + H+ + H2O + Sulfite  (cytosol)

5. FMN dependent monooxygenase  taurine
   O2 + Taurine + Flavin mononucleotide reduced → FMN + H+ + H2O + Sulfite + Aminoacetaldehyde  (cytosol)

6. FMN dependent monooxygenase  isethionate
   O2 + Flavin mononucleotide reduced + Isethionate → FMN + Glycolaldehyde + H+ + H2O + Sulfite  (cytosol)

Subsystem: Phosphate and sulfur